Path2Models BMID000000140831: Pentose phosphate pathway
Organism: Gardnerella vaginalis (strain 409-05)
16 reactions and 25 genes.
The model assigns no subsystems; reactions are grouped by the KEGG pathway of their KEGG reaction, so a group may be only a fragment of its pathway. Arrows are two-way because the pipeline did not curate directions.

1. D-fructose-1,6-bisphosphate D-glyceraldehyde-3-phosphate-lyase (glycerone-phosphate-forming) (MNXR2184_i), EC 4.1.2.13
   D-fructofuranose 1,6-bisphosphate(4-) <-> D-glyceraldehyde 3-phosphate + glycerone phosphate  (intracellular)
   Genes: HMPREF0424_0114 or MetaCyc_GJPT_114_MONOMER

2. Sedoheptulose-7-phosphate:D-glyceraldehyde-3-phosphate glycolaldehyde transferase (MNXR56324_i), EC 2.2.1.1
   sedoheptulose 7-phosphate(2-) + D-glyceraldehyde 3-phosphate <-> D-xylulose 5-phosphate(2-) + D-ribose 5-phosphate  (intracellular)
   Genes: HMPREF0424_0902 or MetaCyc_GJPT_899_MONOMER

3. ATP:D-ribose-5-phosphate diphosphotransferase (MNXR55861_i), EC 2.7.6.1
   H(+) + AMP + 5-phosphoribosyl diphosphate <-> ATP + D-ribose 5-phosphate  (intracellular)
   Genes: HMPREF0424_1015 or HMPREF0424_1175 or MetaCyc_GJPT_1010_MONOMER or MetaCyc_GJPT_1169_MONOMER

4. ATP:D-ribose 5-phosphotransferase (MNXR57089_i), EC 2.7.1.15
   H(+) + ADP + D-ribose 5-phosphate <-> ATP + beta-D-ribose  (intracellular)
   Genes: HMPREF0424_1334

5. D-ribose-5-phosphate aldose-ketose-isomerase (MNXR55894_i), EC 5.3.1.20, 5.3.1.6
   D-ribulose 5-phosphate(2-) <-> D-ribose 5-phosphate  (intracellular)
   Genes: HMPREF0424_0296 or MetaCyc_GJPT_300_MONOMER

6. D-Ribose 1,5-phosphomutase (MNXR55844_i), EC 5.4.2.2, 5.4.2.7
   alpha-D-ribose 1-phosphate(2-) <-> D-ribose 5-phosphate  (intracellular)
   Genes: HMPREF0424_0298

7. D-Ribulose-5-phosphate 3-epimerase (MNXR4653_i), EC 5.1.3.1
   D-xylulose 5-phosphate(2-) <-> D-ribulose 5-phosphate(2-)  (intracellular)
   Genes: HMPREF0424_0803 or MetaCyc_GJPT_802_MONOMER

8. 6-phospho-D-gluconate:NADP+ 2-oxidoreductase (decarboxylating) (MNXR2793_i), EC 1.1.1.-, 1.1.1.44
   CO(2) + D-ribulose 5-phosphate(2-) + NADPH <-> 6-phosphonatooxy-D-gluconate + NADP(+)  (intracellular)
   Genes: HMPREF0424_0180 or MetaCyc_GJPT_180_MONOMER

9. 6-Phospho-D-glucono-1,5-lactone lactonohydrolase (MNXR4190_i), EC 3.1.1.31
   H2O + 6-O-phosphono-D-glucono-1,5-lactone <-> H(+) + 6-phosphonatooxy-D-gluconate  (intracellular)
   Genes: HMPREF0424_0183 or MetaCyc_GJPT_183_MONOMER

10. D-glucose-6-phosphate:NADP+ 1-oxidoreductase (MNXR2456_i), EC 1.1.1.49
   H(+) + 6-O-phosphono-D-glucono-1,5-lactone + NADPH <-> NADP(+) + beta-D-glucose 6-phosphate(2-)  (intracellular)
   Genes: HMPREF0424_0185 or MetaCyc_GJPT_185_MONOMER

11. alpha-D-Glucose 6-phosphate ketol-isomerase (MNXR6501_i), EC 5.1.3.15, 5.3.1.9
   alpha-D-glucose 6-phosphate(2-) <-> beta-D-glucose 6-phosphate(2-)  (intracellular)
   Genes: HMPREF0424_0343

12. D-Fructose 6-phosphate:D-glyceraldehyde-3-phosphate glycolaldehyde transferase (MNXR35646_i), EC 2.2.1.1
   D-xylulose 5-phosphate(2-) + D-erythrose 4-phosphate(2-) <-> D-glyceraldehyde 3-phosphate + beta-D-fructofuranose 6-phosphate(2-)  (intracellular)
   Genes: HMPREF0424_0902 or MetaCyc_GJPT_899_MONOMER

13. sedoheptulose-7-phosphate:D-glyceraldehyde-3-phosphate glyceronetransferase (MNXR35645_i), EC 2.2.1.2
   D-erythrose 4-phosphate(2-) + beta-D-fructofuranose 6-phosphate(2-) <-> sedoheptulose 7-phosphate(2-) + D-glyceraldehyde 3-phosphate  (intracellular)
   Genes: HMPREF0424_0903 or MetaCyc_GJPT_900_MONOMER

14. D-Xylulose 5-phosphate D-glyceraldehyde-3-phosphate-lyase (adding phosphate; acetyl-phosphate-forming) (MNXR5894_i), EC 4.1.2.22, 4.1.2.9
   H2O + acetyl phosphate(2-) + D-glyceraldehyde 3-phosphate <-> D-xylulose 5-phosphate(2-) + phosphate  (intracellular)
   Genes: MetaCyc_GJPT_626_MONOMER

15. alpha-D-Glucose 6-phosphate ketol-isomerase (MNXR35757_i), EC 5.3.1.9
   beta-D-fructofuranose 6-phosphate(2-) <-> alpha-D-glucose 6-phosphate(2-)  (intracellular)
   Genes: HMPREF0424_0343 or MetaCyc_GJPT_347_MONOMER

16. R02750 (MNXR34453_i), EC 2.7.1.15
   H(+) + 2-deoxy-D-ribofuranose 5-phosphate(2-) + ADP <-> ATP + Deoxyribose  (intracellular)
   Genes: HMPREF0424_1334

Genes: HMPREF0424_0114, MetaCyc_GJPT_114_MONOMER, HMPREF0424_0343, MetaCyc_GJPT_347_MONOMER, HMPREF0424_1334, HMPREF0424_1015, HMPREF0424_1175, MetaCyc_GJPT_1010_MONOMER, MetaCyc_GJPT_1169_MONOMER, HMPREF0424_0902, MetaCyc_GJPT_899_MONOMER, HMPREF0424_0296, MetaCyc_GJPT_300_MONOMER, HMPREF0424_0803, MetaCyc_GJPT_802_MONOMER, HMPREF0424_0180, MetaCyc_GJPT_180_MONOMER, HMPREF0424_0183, MetaCyc_GJPT_183_MONOMER, HMPREF0424_0185, MetaCyc_GJPT_185_MONOMER, HMPREF0424_0903, MetaCyc_GJPT_900_MONOMER, HMPREF0424_0298, MetaCyc_GJPT_626_MONOMER